# Cardiolipin Biosynthesis CL(18:0/20:2(11Z,14Z)/22:5(4Z,7Z,10Z,13Z,16Z)/20:2(11Z,14Z)) (SMP0213142)

Organism: Homo sapiens
Category: Metabolite Pathway / Metabolic

## Summary
Cardiolipin (CL) is an important component of the inner mitochondrial membrane where it constitutes about 20% of the total lipid composition. It is essential for the optimal function of numerous enzymes that are involved in mitochondrial energy metabolism (Wikipedia). Cardiolipin biosynthesis occurs mainly in the mitochondria, but there also exists an alternative synthesis route for CDP-diacylglycerol that takes place in the endoplasmic reticulum. This second route may supplement this pathway. All membrane-localized enzymes are coloured dark green in the image. First, dihydroxyacetone phosphate (or glycerone phosphate) from glycolysis is used by the cytosolic enzyme glycerol-3-phosphate dehydrogenase [NAD(+)] to synthesize sn-glycerol 3-phosphate. Second, the mitochondrial outer membrane enzyme glycerol-3-phosphate acyltransferase esterifies an acyl-group to the sn-1 position of sn-glycerol 3-phosphate to form 1-acyl-sn-glycerol 3-phosphate (lysophosphatidic acid or LPA). Third, the enzyme 1-acyl-sn-glycerol-3-phosphate acyltransferase converts LPA into phosphatidic acid (PA or 1,2-diacyl-sn-glycerol 3-phosphate) by esterifying an acyl-group to the sn-2 position of the glycerol backbone. PA is then transferred to the inner mitochondrial membrane to continue cardiolipin synthesis. Fourth, magnesium-dependent phosphatidate cytidylyltransferase catalyzes the conversion of PA into CDP-diacylglycerol. Fifth, CDP-diacylglycerol--glycerol-3-phosphate 3-phosphatidyltransferase synthesizes phosphatidylglycerophosphate (PGP). Sixth, phosphatidylglycerophosphatase and protein-tyrosine phosphatase dephosphorylates PGP to form phosphatidylglycerol (PG). Last, cardiolipin synthase catalyzes the synthesis of cardiolipin by transferring a phosphatidyl group from a second CDP-diacylglycerol to PG. It requires a divalent metal cation cofactor.

## Reactions among these elements
1. Dihydroxyacetone phosphate + NADH => Glycerol 3-phosphate + NAD; catalyst: Glycerol-3-phosphate dehydrogenase [NAD(+)], cytoplasmic (GPD1)
2. LysoPA(18:0/0:0) + Eicosadienoyl-CoA => Coenzyme A + PA(18:0/20:2(11Z,14Z)); catalyst: 1-Acyl-sn-glycerol-3-phosphate acyltransferase epsilon

## Proteins
Glycerol-3-phosphate dehydrogenase [NAD(+)], cytoplasmic (GPD1, P21695); 1-Acyl-sn-glycerol-3-phosphate acyltransferase epsilon (AGPAT5, Q9NUQ2); Phosphatidate cytidylyltransferase 2 (CDS2, O95674); CDP-diacylglycerol--glycerol-3-phosphate 3-phosphatidyltransferase, mitochondrial (PGS1, Q32NB8); Phosphatidylglycerophosphatase and protein-tyrosine phosphatase 1 (PTPMT1, Q8WUK0); Cardiolipin synthase (CRLS1, Q9UJA2); Glycerol-3-phosphate acyltransferase

## Genes in the diagram
GPAM

## Metabolites
Coenzyme A; Cytidine monophosphate; Cytidine triphosphate; Dihydroxyacetone phosphate; Eicosadienoyl-CoA; Glycerol 3-phosphate; Heptadecanoyl-CoA; Hydrogen Ion; LysoPA(18:0/0:0); NAD; NADH; PA(18:0/20:2(11Z,14Z)); PG(16:0/16:0); Phosphate; Pyrophosphate; Water

## References
PMID 16678169, PMID 21173190, PMID 22409430, PMID 18238778, PMID 16460752, PMID 24549054, PMID 7772607, PMID 14702039, PMID 17974005